# Microbial metabolism in diverse environments - Kocuria rhizophila (part 1 of 2)
KEGG pathway krh01120
Organism: Kocuria rhizophila (Prokaryotes > Bacteria > Actinomycetota > Kocuria)
The steps and any description are KEGG's general ones. This genome's genes are matched to them by orthology.
Class: Pathway map

[Pentose phosphate pathway (Pentose phosphate cycle) (module M00004, complete in this genome)]
1. beta-D-Glucose 6-phosphate <=> D-Glucono-1,5-lactone 6-phosphate. beta-D-Glucose 6-phosphate + NADP+ <=> D-Glucono-1,5-lactone 6-phosphate + NADPH + H+ (R02736, EC 1.1.1.363, 1.1.1.49). Catalysed by glucose-6-phosphate 1-dehydrogenase: zwf (KRH_00500), zwf (KRH_12160). Alternatively: beta-D-Glucose 6-phosphate + NAD+ <=> D-Glucono-1,5-lactone 6-phosphate + NADH + H+ (R10907, EC 1.1.1.363). Catalysed by glucose-6-phosphate 1-dehydrogenase: zwf.
2. D-Glucono-1,5-lactone 6-phosphate <=> 6-Phospho-D-gluconate. D-Glucono-1,5-lactone 6-phosphate + H2O <=> 6-Phospho-D-gluconate (R02035, EC 3.1.1.31). Catalysed by 6-phosphogluconolactonase: pgl (KRH_12140).
3. 6-Phospho-D-gluconate <=> D-Ribulose 5-phosphate. 6-Phospho-D-gluconate + NADP+ <=> D-Ribulose 5-phosphate + CO2 + NADPH + H+ (R01528, EC 1.1.1.44). Catalysed by 6-phosphogluconate dehydrogenase: gnd (KRH_14660). Alternatively: 6-Phospho-D-gluconate + NAD+ <=> D-Ribulose 5-phosphate + CO2 + NADH + H+ (R10221, EC 1.1.1.343). Catalysed by 6-phosphogluconate dehydrogenase: gnd.
4. D-Ribulose 5-phosphate <=> D-Xylulose 5-phosphate (R01529, EC 5.1.3.1). Catalysed by ribulose-phosphate 3-epimerase: rpe (KRH_11670).
5. From the product of step 3: D-Ribulose 5-phosphate <=> D-Ribose 5-phosphate. D-Ribose 5-phosphate <=> D-Ribulose 5-phosphate (R01056, EC 5.3.1.6). Catalysed by ribose 5-phosphate isomerase B: rpiB (KRH_11050).
6. D-Ribose 5-phosphate + D-Xylulose 5-phosphate <=> Sedoheptulose 7-phosphate + D-Glyceraldehyde 3-phosphate. Sedoheptulose 7-phosphate + D-Glyceraldehyde 3-phosphate <=> D-Ribose 5-phosphate + D-Xylulose 5-phosphate (R01641, EC 2.2.1.1). Catalysed by transketolase: tkt (KRH_12190).
7. Sedoheptulose 7-phosphate + D-Glyceraldehyde 3-phosphate <=> D-Erythrose 4-phosphate + D-Fructose 6-phosphate (R08575, EC 2.2.1.2). Catalysed by transaldolase: tal (KRH_12180).
8. D-Erythrose 4-phosphate + D-Xylulose 5-phosphate <=> D-Fructose 6-phosphate + D-Glyceraldehyde 3-phosphate. D-Fructose 6-phosphate + D-Glyceraldehyde 3-phosphate <=> D-Erythrose 4-phosphate + D-Xylulose 5-phosphate (R01067, EC 2.2.1.1). Catalysed by transketolase: tkt.
9. D-Fructose 6-phosphate <=> alpha-D-Glucose 6-phosphate. alpha-D-Glucose 6-phosphate <=> D-Fructose 6-phosphate (R13199, EC 5.3.1.9). Catalysed by glucose-6-phosphate isomerase: pgi (KRH_12170).
10. alpha-D-Glucose 6-phosphate <=> beta-D-Glucose 6-phosphate (R02739, EC 5.1.3.15, 5.3.1.9). Catalysed by glucose-6-phosphate 1-epimerase: KRH_04060; glucose-6-phosphate isomerase: pgi.

[Methylcitrate cycle (module M00982, complete in this genome)]
1. Oxaloacetate + Propanoyl-CoA <=> 2-Methylcitrate. 2-Methylcitrate + CoA <=> Propanoyl-CoA + Oxaloacetate + H2O (R00931, EC 2.3.3.5). Catalysed by 2-methylcitrate synthase: prpC (KRH_15320).
2. 2-Methylcitrate <=> 2-Methyl-trans-aconitate. Reaction R11263. No gene is listed for this step.
3. 2-Methyl-trans-aconitate <=> (Z)-But-2-ene-1,2,3-tricarboxylate. Reaction R11264. No gene is listed for this step.
- Alternative to steps 2-3: 2-Methylcitrate <=> (Z)-But-2-ene-1,2,3-tricarboxylate. 2-Methylcitrate <=> (Z)-But-2-ene-1,2,3-tricarboxylate + H2O (R04424, EC 4.2.1.79). Catalysed by 2-methylcitrate dehydratase: prpD (KRH_15300).
4. (Z)-But-2-ene-1,2,3-tricarboxylate <=> (2S,3R)-3-Hydroxybutane-1,2,3-tricarboxylate. (2S,3R)-3-Hydroxybutane-1,2,3-tricarboxylate <=> (Z)-But-2-ene-1,2,3-tricarboxylate + H2O (R04425, EC 4.2.1.99). Catalysed by aconitate hydratase A / 2-methylisocitrate dehydratase: acn (KRH_14150).
5. (2S,3R)-3-Hydroxybutane-1,2,3-tricarboxylate <=> Succinate. (2S,3R)-3-Hydroxybutane-1,2,3-tricarboxylate <=> Pyruvate + Succinate (R00409, EC 4.1.3.30). Catalysed by isocitrate/methylisocitrate lyase: aceA (KRH_02220); methylisocitrate lyase: prpB (KRH_15310).
6. Succinate <=> Fumarate. Quinone + Succinate <=> Hydroquinone + Fumarate (R02164, EC 1.3.5.1). Catalysed by succinate dehydrogenase flavoprotein subunit: sdhA (KRH_07520), sdhA (KRH_17920); succinate dehydrogenase iron-sulfur subunit: KRH_02600, sdhB (KRH_07510), sdhB (KRH_17930); succinate dehydrogenase cytochrome b subunit: KRH_02610, sdhC (KRH_07530), sdhC (KRH_17900); succinate dehydrogenase membrane anchor subunit: sdhD (KRH_17910).
7. Fumarate <=> (S)-Malate. (S)-Malate <=> Fumarate + H2O (R01082, EC 4.2.1.2). Catalysed by fumarate hydratase, class II: fumC (KRH_17590).
8. (S)-Malate <=> Oxaloacetate. (S)-Malate + NAD+ <=> Oxaloacetate + NADH + H+ (R00342, EC 1.1.1.37). Catalysed by malate dehydrogenase: mdh (KRH_08010). Alternatively: (S)-Malate + Quinone <=> Oxaloacetate + Hydroquinone (R00361, EC 1.1.5.4). Catalysed by malate dehydrogenase (quinone): mqo (KRH_10160).

[Phosphate acetyltransferase-acetate kinase pathway, acetyl-CoA => acetate (module M00579, complete in this genome)]
1. Acetyl-CoA <=> Acetyl phosphate. Acetyl-CoA + Orthophosphate <=> CoA + Acetyl phosphate (R00230, EC 2.3.1.8). Catalysed by phosphate acetyltransferase: pta (KRH_01510).
2. Acetyl phosphate <=> Acetate. ATP + Acetate <=> ADP + Acetyl phosphate (R00315, EC 2.7.2.1). Catalysed by acetate kinase: ackA (KRH_01500).

[Reductive pentose phosphate cycle (Calvin cycle) (module M00165, partly present)]
1. CO2 + D-Ribulose 1,5-bisphosphate <=> 3-Phospho-D-glycerate. Reaction R00024. No gene is listed for this step.
2. 3-Phospho-D-glycerate <=> 3-Phospho-D-glyceroyl phosphate. ATP + 3-Phospho-D-glycerate <=> ADP + 3-Phospho-D-glyceroyl phosphate (R01512, EC 2.7.2.3). Catalysed by phosphoglycerate kinase: pgk (KRH_12110).
3. 3-Phospho-D-glyceroyl phosphate <=> D-Glyceraldehyde 3-phosphate. D-Glyceraldehyde 3-phosphate + Orthophosphate + NAD+ <=> 3-Phospho-D-glyceroyl phosphate + NADH + H+ (R01061, EC 1.2.1.12). Catalysed by glyceraldehyde 3-phosphate dehydrogenase (phosphorylating): gap (KRH_12100), gap (KRH_19720).
4. D-Glyceraldehyde 3-phosphate <=> Glycerone phosphate (R01015, EC 5.3.1.1). Catalysed by triosephosphate isomerase (TIM): tpiA (KRH_12120).
5. D-Glyceraldehyde 3-phosphate + Glycerone phosphate <=> D-Fructose 1,6-bisphosphate. D-Fructose 1,6-bisphosphate <=> Glycerone phosphate + D-Glyceraldehyde 3-phosphate (R01068, EC 4.1.2.13). Catalysed by fructose-bisphosphate aldolase, class II: fbaA (KRH_01940).
6. D-Fructose 1,6-bisphosphate <=> D-Fructose 6-phosphate. D-Fructose 1,6-bisphosphate + H2O <=> D-Fructose 6-phosphate + Orthophosphate (R00762, EC 3.1.3.11). Catalysed by fructose-1,6-bisphosphatase II: fbp (KRH_17560).
7. D-Fructose 6-phosphate + D-Glyceraldehyde 3-phosphate <=> D-Erythrose 4-phosphate + D-Xylulose 5-phosphate. Reaction R01067 (tkt), as in step 8 of module M00004.
8. D-Erythrose 4-phosphate + Glycerone phosphate <=> Sedoheptulose 1,7-bisphosphate. Sedoheptulose 1,7-bisphosphate <=> Glycerone phosphate + D-Erythrose 4-phosphate (R01829, EC 4.1.2.13). Catalysed by fructose-bisphosphate aldolase, class II: fbaA.
9. From the product of step 7: D-Erythrose 4-phosphate + D-Fructose 6-phosphate <=> Sedoheptulose 7-phosphate + D-Glyceraldehyde 3-phosphate. Reaction R08575 (tal), as in step 7 of module M00004.
10. From the product of step 8: Sedoheptulose 1,7-bisphosphate <=> Sedoheptulose 7-phosphate. Reaction R01845. No gene is listed for this step.
11. Sedoheptulose 7-phosphate + D-Glyceraldehyde 3-phosphate <=> D-Ribose 5-phosphate + D-Xylulose 5-phosphate. Reaction R01641 (tkt), as in step 6 of module M00004.
12. D-Ribose 5-phosphate <=> D-Ribulose 5-phosphate. Reaction R01056 (rpiB), as in step 5 of module M00004.
13. From the product of step 11: D-Xylulose 5-phosphate <=> D-Ribulose 5-phosphate. Reaction R01529 (rpe), as in step 4 of module M00004.
14. D-Ribulose 5-phosphate <=> D-Ribulose 1,5-bisphosphate. Reaction R01523. No gene is listed for this step.

[Reductive citrate cycle (Arnon-Buchanan cycle) (module M00173, partly present)]
1. Acetyl-CoA <=> Pyruvate. Reaction R01196 or R10866. No gene is listed for this step.
2. Pyruvate <=> Phosphoenolpyruvate. Reaction R00199 or R00206. No gene is listed for this step.
3. Phosphoenolpyruvate <=> Oxaloacetate. Reaction R00345. No gene is listed for this step.
- Alternative to steps 2-3: Pyruvate <=> Oxaloacetate. ATP + Pyruvate + HCO3- <=> ADP + Orthophosphate + Oxaloacetate (R00344, EC 6.4.1.1). Catalysed by pyruvate carboxylase: pyc (KRH_15040).
4. Oxaloacetate <=> (S)-Malate. Reaction R00342 (mdh), as in step 8 of module M00982.
5. (S)-Malate <=> Fumarate. Reaction R01082 (fumC), as in step 7 of module M00982.
6. Fumarate <=> Succinate. Reaction R02164 (sdhA, KRH_02600, sdhB, KRH_02610, sdhC, sdhD), as in step 6 of module M00982.
7. Succinate <=> Succinyl-CoA. ATP + Succinate + CoA <=> ADP + Orthophosphate + Succinyl-CoA (R00405, EC 6.2.1.5). Catalysed by succinyl-CoA synthetase alpha subunit: sucD (KRH_18170); succinyl-CoA synthetase beta subunit: sucC (KRH_18180).
8. Succinyl-CoA <=> 2-Oxoglutarate. Reaction R01197. No gene is listed for this step.
9. 2-Oxoglutarate <=> Isocitrate. Isocitrate + NADP+ <=> 2-Oxoglutarate + CO2 + NADPH + H+ (R00267, EC 1.1.1.42). Catalysed by isocitrate dehydrogenase: icd (KRH_08030).
10. Isocitrate <=> cis-Aconitate. Isocitrate <=> cis-Aconitate + H2O (R01900, EC 4.2.1.3). Catalysed by aconitate hydratase A / 2-methylisocitrate dehydratase: acn.
11. cis-Aconitate <=> Citrate. Citrate <=> cis-Aconitate + H2O (R01325, EC 4.2.1.3). Catalysed by aconitate hydratase A / 2-methylisocitrate dehydratase: acn.
12. Citrate <=> (3S)-Citryl-CoA. Reaction R01322. No gene is listed for this step.
13. (3S)-Citryl-CoA <=> Oxaloacetate + Acetyl-CoA. Reaction R00354. No gene is listed for this step.

[Phenylacetate degradation, phenylaxetate => acetyl-CoA/succinyl-CoA (module M00878, partly present)]
1. Phenylacetic acid <=> Phenylacetyl-CoA. ATP + Phenylacetic acid + CoA <=> AMP + Diphosphate + Phenylacetyl-CoA (R02539, EC 6.2.1.30). Catalysed by phenylacetate-CoA ligase: paaK (KRH_02170).
2. Phenylacetyl-CoA <=> 2-(1,2-Epoxy-1,2-dihydrophenyl)acetyl-CoA. Phenylacetyl-CoA + Oxygen + NADPH + H+ <=> 2-(1,2-Epoxy-1,2-dihydrophenyl)acetyl-CoA + H2O + NADP+ (R09838, EC 1.14.13.149). Catalysed by ring-1,2-phenylacetyl-CoA epoxidase subunit PaaA: paaA (KRH_02150); ring-1,2-phenylacetyl-CoA epoxidase subunit PaaB: paaB (KRH_02140); ring-1,2-phenylacetyl-CoA epoxidase subunit PaaC: paaC (KRH_02130); ring-1,2-phenylacetyl-CoA epoxidase subunit PaaD: paaD (KRH_02120); ring-1,2-phenylacetyl-CoA epoxidase subunit PaaE: paaE (KRH_02110).
3. 2-(1,2-Epoxy-1,2-dihydrophenyl)acetyl-CoA <=> 2-Oxepin-2(3H)-ylideneacetyl-CoA. Reaction R09837. No gene is listed for this step.
4. 2-Oxepin-2(3H)-ylideneacetyl-CoA <=> 3-Oxo-5,6-dehydrosuberyl-CoA semialdehyde. 2-Oxepin-2(3H)-ylideneacetyl-CoA + H2O <=> 3-Oxo-5,6-dehydrosuberyl-CoA semialdehyde (R09836, EC 3.3.2.12). Catalysed by oxepin-CoA hydrolase / 3-oxo-5,6-dehydrosuberyl-CoA semialdehyde dehydrogenase: paaZ (KRH_02200).
5. 3-Oxo-5,6-dehydrosuberyl-CoA semialdehyde <=> 3-Oxo-5,6-dehydrosuberyl-CoA. 3-Oxo-5,6-dehydrosuberyl-CoA semialdehyde + NADP+ + H2O <=> 3-Oxo-5,6-dehydrosuberyl-CoA + NADPH + H+ (R09820, EC 1.2.1.91). Catalysed by oxepin-CoA hydrolase / 3-oxo-5,6-dehydrosuberyl-CoA semialdehyde dehydrogenase: paaZ.
6. 3-Oxo-5,6-dehydrosuberyl-CoA <=> 5-Carboxy-2-pentenoyl-CoA. Reaction R09839. No gene is listed for this step.
7. 5-Carboxy-2-pentenoyl-CoA <=> (3S)-3-Hydroxyadipyl-CoA. 5-Carboxy-2-pentenoyl-CoA + H2O <=> (3S)-3-Hydroxyadipyl-CoA (R06942, EC 4.2.1.17). Catalysed by enoyl-CoA hydratase: echA (KRH_01700).
8. (3S)-3-Hydroxyadipyl-CoA <=> 3-Oxoadipyl-CoA. (3S)-3-Hydroxyadipyl-CoA + NAD+ <=> 3-Oxoadipyl-CoA + NADH + H+ (R06941, EC 1.1.1.157). Catalysed by 3-hydroxybutyryl-CoA dehydrogenase: paaH (KRH_02280), KRH_05090, KRH_19580.
9. 3-Oxoadipyl-CoA <=> Succinyl-CoA. Reaction R00829. No gene is listed for this step.

[Assimilatory sulfate reduction, sulfate => H2S (module M00176, partly present)]
1. Sulfate <=> Adenylyl sulfate. ATP + Sulfate <=> Diphosphate + Adenylyl sulfate (R00529, EC 2.7.7.4). Catalysed by sulfate adenylyltransferase subunit 1: cysN (KRH_05380); sulfate adenylyltransferase subunit 2: cysD (KRH_05370).
2. Adenylyl sulfate <=> 3'-Phosphoadenylyl sulfate. Reaction R00509. No gene is listed for this step.
3. 3'-Phosphoadenylyl sulfate <=> Sulfite. Thioredoxin + 3'-Phosphoadenylyl sulfate <=> Thioredoxin disulfide + Sulfite + Adenosine 3',5'-bisphosphate (R02021, EC 1.8.4.8). Catalysed by phosphoadenosine phosphosulfate reductase: cysH (KRH_05360).
4. Sulfite <=> Hydrogen sulfide. Hydrogen sulfide + 6 Oxidized ferredoxin + 3 H2O <=> Sulfite + 6 Reduced ferredoxin + 6 H+ (R00859, EC 1.8.7.1). Catalysed by sulfite reductase (ferredoxin): sirA (KRH_05350).

[Further reactions]
- Acetyl-CoA <=> Malonyl-CoA. ATP + Acetyl-CoA + HCO3- <=> ADP + Orthophosphate + Malonyl-CoA (R00742, EC 6.4.1.2). Catalysed by acetyl-CoA/propionyl-CoA/long-chain acyl-CoA carboxylase, biotin carboxylase, biotin carboxyl carrier protein: accA (KRH_16980), accA (KRH_21140).
- 3-Hydroxypropionyl-CoA <=> Propenoyl-CoA. 3-Hydroxypropionyl-CoA <=> Propenoyl-CoA + H2O (R03045, EC 4.2.1.17). Catalysed by enoyl-CoA hydratase: echA.
- Propanoyl-CoA <=> (S)-Methylmalonyl-CoA. ATP + Propanoyl-CoA + HCO3- <=> ADP + Orthophosphate + (S)-Methylmalonyl-CoA (R01859, EC 6.4.1.3). Catalysed by acetyl-CoA/propionyl-CoA/long-chain acyl-CoA carboxylase, biotin carboxylase, biotin carboxyl carrier protein: accA; propionyl-CoA/long-chain acyl-CoA carboxylase carboxyl transferase subunit: pccB (KRH_16840).
- Crotonoyl-CoA <=> (S)-3-Hydroxybutanoyl-CoA. (S)-3-Hydroxybutanoyl-CoA <=> Crotonoyl-CoA + H2O (R03026, EC 4.2.1.17). Catalysed by enoyl-CoA hydratase: echA.
- Acetoacetyl-CoA <=> Acetyl-CoA. 2 Acetyl-CoA <=> CoA + Acetoacetyl-CoA (R00238, EC 2.3.1.9). Catalysed by acetyl-CoA C-acetyltransferase: KRH_02360, fadA (KRH_16760).
- Catechol <=> 2-Hydroxymuconate semialdehyde. Catechol + Oxygen <=> 2-Hydroxymuconate semialdehyde (R00816, EC 1.13.11.2). Catalysed by catechol 2,3-dioxygenase: KRH_19920.
- 4-Methylcatechol <=> 2-Hydroxy-5-methyl-cis,cis-muconic semialdehyde. 4-Methylcatechol + Oxygen <=> 2-Hydroxy-5-methyl-cis,cis-muconic semialdehyde (R05295, EC 1.13.11.2). Catalysed by catechol 2,3-dioxygenase: KRH_19920.
- Oxaloacetate + Acetyl-CoA <=> Citrate. Citrate + CoA <=> Acetyl-CoA + H2O + Oxaloacetate (R00351, EC 2.3.3.1, 2.3.3.5). Catalysed by citrate synthase: gltA (KRH_08260); 2-methylcitrate synthase: prpC.
- Isocitrate <=> Oxalosuccinate. Isocitrate + NADP+ <=> Oxalosuccinate + NADPH + H+ (R01899, EC 1.1.1.42). Catalysed by isocitrate dehydrogenase: icd.
- Oxalosuccinate <=> 2-Oxoglutarate. Oxalosuccinate <=> 2-Oxoglutarate + CO2 (R00268, EC 1.1.1.42). Catalysed by isocitrate dehydrogenase: icd.
- 2-Oxoglutarate <=> L-Glutamate. L-Glutamate + NADP+ + H2O <=> 2-Oxoglutarate + Ammonia + NADPH + H+ (R00248, EC 1.4.1.13, 1.4.1.4). Catalysed by glutamate dehydrogenase (NADP+): gdhA (KRH_04830); glutamate synthase (NADPH) large chain: gltB (KRH_11830); glutamate synthase (NADPH) small chain: gltD (KRH_11840).
- 5-Aminopentanoate <=> 5-Oxopentanoate. 5-Aminopentanoate + 2-Oxoglutarate <=> 5-Oxopentanoate + L-Glutamate (R02274, EC 2.6.1.48). Catalysed by 4-aminobutyrate aminotransferase / (S)-3-amino-2-methylpropionate transaminase / 5-aminovalerate transaminase: gabT (KRH_19490).
- 5-Oxopentanoate <=> Glutarate. 5-Oxopentanoate + NAD+ + H2O <=> Glutarate + NADH + H+ (R02401, EC 1.2.1.20). Catalysed by succinate-semialdehyde dehydrogenase / glutarate-semialdehyde dehydrogenase: KRH_19470, gabD (KRH_19480), KRH_21630.
- Glutaryl-CoA <=> Crotonoyl-CoA. Glutaryl-CoA + Electron-transferring flavoprotein <=> Crotonoyl-CoA + Reduced electron-transferring flavoprotein + CO2 (R02488, EC 1.3.8.6). Catalysed by glutaryl-CoA dehydrogenase: gcdH (KRH_00720), gcdH (KRH_05060), KRH_16510, gcdH (KRH_20950).
- Glycine <=> L-Serine. 5,10-Methylenetetrahydrofolate + Glycine + H2O <=> Tetrahydrofolate + L-Serine (R00945, EC 2.1.2.1). Catalysed by glycine hydroxymethyltransferase: glyA (KRH_18000).
- L-Serine <=> Hydroxypyruvate. L-Serine + Glyoxylate <=> Hydroxypyruvate + Glycine (R00588, EC 2.6.1.45). Catalysed by alanine-glyoxylate transaminase / serine-glyoxylate transaminase / serine-pyruvate transaminase: KRH_19950.
- Hydroxypyruvate <=> D-Glycerate. D-Glycerate + NAD+ <=> Hydroxypyruvate + NADH + H+ (R01388, EC 1.1.1.26). Catalysed by glyoxylate reductase: gyaR (KRH_00410).
- D-Glycerate <=> 2-Phospho-D-glycerate. D-Glycerate + ATP <=> 2-Phospho-D-glycerate + ADP (R08572, EC 2.7.1.165). Catalysed by glycerate 2-kinase: KRH_19880.
- 2-Phospho-D-glycerate <=> Phosphoenolpyruvate. 2-Phospho-D-glycerate <=> Phosphoenolpyruvate + H2O (R00658, EC 4.2.1.11). Catalysed by enolase 1/2/3: eno (KRH_17820).
- Acetate <=> Acetyl-CoA. ATP + Acetate + CoA <=> AMP + Diphosphate + Acetyl-CoA (R00235, EC 6.2.1.1). Catalysed by acetyl-CoA synthetase: KRH_01830, acs (KRH_04560).
- 10-Formyltetrahydrofolate <=> 5,10-Methenyltetrahydrofolate. 5,10-Methenyltetrahydrofolate + H2O <=> 10-Formyltetrahydrofolate + H+ (R01655, EC 3.5.4.9). Catalysed by methylenetetrahydrofolate dehydrogenase (NADP+) / methenyltetrahydrofolate cyclohydrolase: folD (KRH_17990).
- 5,10-Methenyltetrahydrofolate <=> 5,10-Methylenetetrahydrofolate. 5,10-Methylenetetrahydrofolate + NADP+ <=> 5,10-Methenyltetrahydrofolate + NADPH (R01220, EC 1.5.1.5). Catalysed by methylenetetrahydrofolate dehydrogenase (NADP+) / methenyltetrahydrofolate cyclohydrolase: folD.
- 5,10-Methylenetetrahydrofolate <=> 5-Methyltetrahydrofolate. 5-Methyltetrahydrofolate + NAD+ <=> 5,10-Methylenetetrahydrofolate + NADH + H+ (R07168, EC 1.5.1.54). Catalysed by methylenetetrahydrofolate reductase (NADH): metF (KRH_20900).
- L-Lysine <=> Cadaverine. L-Lysine <=> Cadaverine + CO2 (R00462, EC 4.1.1.18). Catalysed by lysine decarboxylase: ddc (KRH_10970).
- (2R)-3-Sulfolactate <=> 3-Sulfopyruvate. (2R)-3-Sulfolactate + NAD+ <=> 3-Sulfopyruvate + NADH + H+ (R07136, EC 1.1.1.37). Catalysed by malate dehydrogenase: mdh.
- L-Aspartate <=> 4-Phospho-L-aspartate. ATP + L-Aspartate <=> ADP + 4-Phospho-L-aspartate (R00480, EC 2.7.2.4). Catalysed by aspartate kinase: ask (KRH_02810).
- 4-Phospho-L-aspartate <=> L-Aspartate 4-semialdehyde. L-Aspartate 4-semialdehyde + Orthophosphate + NADP+ <=> 4-Phospho-L-aspartate + NADPH + H+ (R02291, EC 1.2.1.11). Catalysed by aspartate-semialdehyde dehydrogenase: asd (KRH_05650).
- 2-Hydroxy-5-carboxymethylmuconate semialdehyde <=> 5-Carboxymethyl-2-hydroxymuconate. 2-Hydroxy-5-carboxymethylmuconate semialdehyde + NAD+ + H2O <=> 5-Carboxymethyl-2-hydroxymuconate + NADH + H+ (R04418, EC 1.2.1.60). Catalysed by 5-carboxymethyl-2-hydroxymuconic-semialdehyde dehydrogenase: KRH_22030.
- Ascorbate <=> L-Ascorbate 6-phosphate. Protein N(pi)-phospho-L-histidine + Ascorbate <=> Protein histidine + L-Ascorbate 6-phosphate (R07671, EC 2.7.1.194). Catalysed by ascorbate PTS system EIIA or EIIAB component: KRH_22560; ascorbate PTS system EIIC component: KRH_22570.
- 3-Oxopropanoate <=> Acetyl-CoA. 3-Oxopropanoate + CoA + NAD+ <=> Acetyl-CoA + CO2 + NADH + H+ (R00705, EC 1.2.1.18, 1.2.1.27). Catalysed by malonate-semialdehyde dehydrogenase (acetylating) / methylmalonate-semialdehyde dehydrogenase: mmsA (KRH_16540), mmsA (KRH_23280).
- 3-Oxopropanoate <=> Acetyl-CoA. 3-Oxopropanoate + CoA + NADP+ <=> Acetyl-CoA + CO2 + NADPH + H+ (R00706, EC 1.2.1.18). Catalysed by malonate-semialdehyde dehydrogenase (acetylating) / methylmalonate-semialdehyde dehydrogenase: mmsA.
- D-Fructose 6-phosphate <=> D-Fructose 1,6-bisphosphate. ATP + D-Fructose 6-phosphate <=> ADP + D-Fructose 1,6-bisphosphate (R00756, EC 2.7.1.11). Catalysed by ATP-dependent phosphofructokinase / diphosphate-dependent phosphofructokinase: KRH_05770.
- 2-Oxo-2,3-dihydrofuran-5-acetate <=> 3-Oxoadipate. 2-Oxo-2,3-dihydrofuran-5-acetate + H2O <=> 3-Oxoadipate (R02991, EC 3.1.1.24). Catalysed by 3-oxoadipate enol-lactonase: pcaD (KRH_06070).
- Acetaldehyde <=> Acetate. Acetaldehyde + NADP+ + H2O <=> Acetate + NADPH + H+ (R00711, EC 1.2.1.-). Catalysed by aldehyde dehydrogenase: KRH_16890.
- Glycolate <=> Glyoxylate. Glycolate + NAD+ <=> Glyoxylate + NADH + H+ (R00717, EC 1.1.1.26). Catalysed by glyoxylate reductase: gyaR.
- (S)-Malate <=> Glyoxylate. (S)-Malate + CoA <=> Acetyl-CoA + H2O + Glyoxylate (R00472, EC 2.3.3.9). Catalysed by malate synthase: glcB (KRH_19810).
- Pyruvate <=> Phosphoenolpyruvate. ATP + Pyruvate <=> ADP + Phosphoenolpyruvate (R00200, EC 2.7.1.40). Catalysed by pyruvate kinase: KRH_03360, pyk (KRH_11850).
- Pyruvate <=> Acetyl-CoA. Pyruvate + CoA + NAD+ <=> Acetyl-CoA + CO2 + NADH + H+ (R00209, EC 1.2.1.104). Catalysed by pyruvate dehydrogenase E1 component: aceE (KRH_10810); dihydrolipoyl dehydrogenase: lpd (KRH_14410); pyruvate dehydrogenase E2 component (dihydrolipoyllysine-residue acetyltransferase): KRH_14420.
- Pyruvate + Succinate semialdehyde <=> 2,4-Dihydroxyhept-2-enedioate. Succinate semialdehyde + Pyruvate <=> 2,4-Dihydroxyhept-2-enedioate (R01647, EC 4.1.2.52). Catalysed by 4-hydroxy-2-oxoheptanedioate aldolase: hpaI (KRH_22000).
- Succinate semialdehyde <=> Succinate. Succinate semialdehyde + NAD+ + H2O <=> Succinate + NADH + H+ (R00713, EC 1.2.1.16). Catalysed by succinate-semialdehyde dehydrogenase / glutarate-semialdehyde dehydrogenase: KRH_19470, gabD, KRH_21630.
- Succinate semialdehyde <=> Succinate. Succinate semialdehyde + NADP+ + H2O <=> Succinate + NADPH + H+ (R00714, EC 1.2.1.16, 1.2.1.79). Catalysed by succinate-semialdehyde dehydrogenase / glutarate-semialdehyde dehydrogenase: KRH_19470, gabD, KRH_21630.
- (S)-3-Hydroxybutanoyl-CoA <=> Acetoacetyl-CoA. (S)-3-Hydroxybutanoyl-CoA + NADP+ <=> Acetoacetyl-CoA + NADPH + H+ (R01976, EC 1.1.1.157). Catalysed by 3-hydroxybutyryl-CoA dehydrogenase: paaH, KRH_05090, KRH_19580.
- Oxaloacetate <=> Phosphoenolpyruvate. GTP + Oxaloacetate <=> GDP + Phosphoenolpyruvate + CO2 (R00431, EC 4.1.1.32). Catalysed by phosphoenolpyruvate carboxykinase (GTP): pckG (KRH_03260).
